Pathway: Mycolic acid biosynthesis - Enterobacter sp. Crenshaw
KEGG pathway entc00074
Organism: Enterobacter sp. Crenshaw (Prokaryotes > Bacteria > Enterobacteria > Enterobacter)
Derived from the reference map by orthology, which does not show that the pathway is active here.
Only part of this genome's gene assignments is listed here.
Class: Metabolism > Lipid metabolism

Mycolic acids are alpha-alkyl, beta-hydroxy long-chain fatty acids, which are essential components of the cell walls of mycobacteria and related bacteria such as Nocardia and Rhodococcus. The structures of mycolic acids are composed of a meromycolic chain and an alpha-branch. Functional groups and carbon chain lengths vary depending on the genus, species and strain levels of bacteria. Corynebacteria also synthesize mycolic acids, called corynomycolic acids, which are shorter and less modified than mycobacterial mycolic acids. In mycobacteria, the biosynthetic pathway starts with de novo synthesis and elongation of fatty acids by FAS I and FAS II, respectively. FAS II products undergo further elongation, desaturation and modification to produce meromycolic acids, while carboxylation of very-long-chain acyl-CoA further elongated by FAS I yields carboxyacyl-CoA (alpha-branch). Mycolic beta-ketoester formed by condensation of the activated meromycolic chain and the carboxylated acyl chain, upon reduction, leads to the mature mycolate, TMM (trehalose monomycolate). Mycolyltransferase (Ag85) then catalyzes the transfer of a mycolate from TMM to the cell wall arabinogalactan and to other TMMs to form mAGP and TDM (trehalose dimycolate), respectively.

## Reactions
- Apo-[acyl-carrier protein] => Acyl-carrier protein. CoA + Apo-[acyl-carrier protein] <=> Adenosine 3',5'-bisphosphate + Acyl-carrier protein (R01625, EC 2.7.8.7). Catalysed by holo-[acyl-carrier protein] synthase: acpS (NWV12_16560); enterobactin synthetase component D / holo-[acyl-carrier protein] synthase: entD (NWV12_05500).
